A KEGG organism pathway
Organism: Stereum hirsutum (Eukaryotes > Fungi > Basidiomycetes > Agaricomycetes)
Projected from a reference pathway through KEGG orthologs, so not all of it need apply to this organism.

[Reaction sequence 1]
1) ADP => dADP. dADP + Thioredoxin disulfide + H2O <=> Thioredoxin + ADP (R02017, EC 1.17.4.1). Catalysed by ribonucleoside-diphosphate reductase subunit M1: STEHIDRAFT_105343, STEHIDRAFT_124967; ribonucleoside-diphosphate reductase subunit M2: STEHIDRAFT_114155, STEHIDRAFT_121432, STEHIDRAFT_167826, STEHIDRAFT_54000.
2) dADP <=> dATP. ATP + dADP <=> ADP + dATP (R01137, EC 2.7.4.6). Catalysed by nucleoside-diphosphate kinase: STEHIDRAFT_75254.
3) New starting compound: GDP => dGDP. dGDP + Thioredoxin disulfide + H2O <=> GDP + Thioredoxin (R02019, EC 1.17.4.1). Catalysed by ribonucleoside-diphosphate reductase subunit M1: STEHIDRAFT_105343, STEHIDRAFT_124967; ribonucleoside-diphosphate reductase subunit M2: STEHIDRAFT_114155, STEHIDRAFT_121432, STEHIDRAFT_167826, STEHIDRAFT_54000.
4) dGDP <=> dGTP. ATP + dGDP <=> ADP + dGTP (R01857, EC 2.7.4.6). Catalysed by nucleoside-diphosphate kinase: STEHIDRAFT_75254.
5) New starting compound: CDP => dCDP. dCDP + Thioredoxin disulfide + H2O <=> Thioredoxin + CDP (R02024, EC 1.17.4.1). Catalysed by ribonucleoside-diphosphate reductase subunit M1: STEHIDRAFT_105343, STEHIDRAFT_124967; ribonucleoside-diphosphate reductase subunit M2: STEHIDRAFT_114155, STEHIDRAFT_121432, STEHIDRAFT_167826, STEHIDRAFT_54000.
6) dCDP <=> dCTP. ATP + dCDP <=> ADP + dCTP (R02326, EC 2.7.4.6). Catalysed by nucleoside-diphosphate kinase: STEHIDRAFT_75254.
7) New starting compound: UDP <=> dUDP. dUDP + Thioredoxin disulfide + H2O <=> Thioredoxin + UDP (R02018, EC 1.17.4.1). Catalysed by ribonucleoside-diphosphate reductase subunit M1: STEHIDRAFT_105343, STEHIDRAFT_124967; ribonucleoside-diphosphate reductase subunit M2: STEHIDRAFT_114155, STEHIDRAFT_121432, STEHIDRAFT_167826, STEHIDRAFT_54000.
8) dUDP <=> dUTP. ATP + dUDP <=> ADP + dUTP (R02331, EC 2.7.4.6). Catalysed by nucleoside-diphosphate kinase: STEHIDRAFT_75254.

[Reaction sequence 2]
1) UDP <=> dUDP. Reaction R02018 (STEHIDRAFT_105343, STEHIDRAFT_124967, STEHIDRAFT_114155, STEHIDRAFT_121432, STEHIDRAFT_167826, STEHIDRAFT_54000), as in step 7 of reaction sequence 1.
2) dUDP <=> dUTP. Reaction R02331 (STEHIDRAFT_75254), as in step 8 of reaction sequence 1.
3) dUTP => dUMP. dUTP + H2O <=> dUMP + Diphosphate (R02100, EC 3.6.1.23). Catalysed by dUTP diphosphatase: STEHIDRAFT_81044.
4) dUMP => dTMP. dUMP + 5,10-Methylenetetrahydrofolate <=> Dihydrofolate + dTMP (R02101, EC 2.1.1.45). Catalysed by thymidylate synthase: STEHIDRAFT_104373.
5) dTMP => dTDP. ATP + dTMP <=> ADP + dTDP (R02094, EC 2.7.4.9). Catalysed by dTMP kinase: STEHIDRAFT_105474.
6) dTDP <=> dTTP. ATP + dTDP <=> ADP + dTTP (R02093, EC 2.7.4.6). Catalysed by nucleoside-diphosphate kinase: STEHIDRAFT_75254.

[Reaction sequence 3]
1) IMP => N6-(1,2-Dicarboxyethyl)-AMP. GTP + IMP + L-Aspartate <=> GDP + Orthophosphate + N6-(1,2-Dicarboxyethyl)-AMP (R01135, EC 6.3.4.4). Catalysed by adenylosuccinate synthase: STEHIDRAFT_91943.
2) N6-(1,2-Dicarboxyethyl)-AMP => AMP. N6-(1,2-Dicarboxyethyl)-AMP <=> Fumarate + AMP (R01083, EC 4.3.2.2). Catalysed by adenylosuccinate lyase: STEHIDRAFT_116008.
3) AMP <=> ADP. ATP + AMP <=> 2 ADP (R00127, EC 2.7.4.3). Catalysed by adenylate kinase: STEHIDRAFT_102961; adenylate kinase: STEHIDRAFT_103472. Alternatively: Nucleoside triphosphate + AMP <=> NDP + ADP (R00333, EC 2.7.4.10). Catalysed by nucleoside-triphosphate--adenylate kinase: STEHIDRAFT_137644.
4) ADP <=> ATP. ATP + NDP <=> ADP + Nucleoside triphosphate (R00331, EC 2.7.4.6). Catalysed by nucleoside-diphosphate kinase: STEHIDRAFT_75254.

[Reaction sequence 4]
1) IMP => Xanthosine 5'-phosphate. IMP + NAD+ + H2O <=> Xanthosine 5'-phosphate + NADH + H+ (R01130, EC 1.1.1.205). Catalysed by IMP dehydrogenase: STEHIDRAFT_105679.
2) Xanthosine 5'-phosphate => GMP. ATP + Xanthosine 5'-phosphate + Ammonia <=> AMP + Diphosphate + GMP (R01230, EC 6.3.5.2). Catalysed by GMP synthase (glutamine-hydrolysing): STEHIDRAFT_73268. Alternatively: ATP + Xanthosine 5'-phosphate + L-Glutamine + H2O <=> AMP + Diphosphate + GMP + L-Glutamate (R01231, EC 6.3.5.2). Catalysed by GMP synthase (glutamine-hydrolysing): STEHIDRAFT_73268.
3) GMP <=> GDP. ATP + GMP <=> ADP + GDP (R00332, EC 2.7.4.8). Catalysed by guanylate kinase: STEHIDRAFT_156914.
4) GDP <=> GTP. ATP + GDP <=> ADP + GTP (R00330, EC 2.7.4.6). Catalysed by nucleoside-diphosphate kinase: STEHIDRAFT_75254.

[Reaction sequence 5]
1) UMP <=> UDP. ATP + UMP <=> ADP + UDP (R00158, EC 2.7.4.14). Catalysed by UMP-CMP kinase: STEHIDRAFT_85028.
2) UDP <=> UTP. ATP + UDP <=> ADP + UTP (R00156, EC 2.7.4.6). Catalysed by nucleoside-diphosphate kinase: STEHIDRAFT_75254.
3) UTP => CTP. ATP + UTP + Ammonia <=> ADP + Orthophosphate + CTP (R00571, EC 6.3.4.2). Catalysed by CTP synthase: STEHIDRAFT_103463. Alternatively: ATP + UTP + L-Glutamine + H2O <=> ADP + Orthophosphate + CTP + L-Glutamate (R00573, EC 6.3.4.2). Catalysed by CTP synthase: STEHIDRAFT_103463.
4) CTP <=> CDP. ATP + CDP <=> ADP + CTP (R00570, EC 2.7.4.6). Catalysed by nucleoside-diphosphate kinase: STEHIDRAFT_75254.

[Reaction sequence 6 (genes listed for only part of it)]
1) AMP => IMP. AMP + H2O <=> IMP + Ammonia (R00181, EC 3.5.4.6). Catalysed by AMP deaminase: STEHIDRAFT_104085.
2) IMP => Inosine. IMP + H2O <=> Inosine + Orthophosphate (R01126, EC 3.1.3.5). Catalysed by 5'-nucleotidase: STEHIDRAFT_65066; 5'/3'-nucleotidase: STEHIDRAFT_162418, STEHIDRAFT_97740.
3) From the substrate of step 1: AMP => Adenosine. AMP + H2O <=> Adenosine + Orthophosphate (R00183, EC 3.1.3.5). Catalysed by 5'-nucleotidase: STEHIDRAFT_65066; 5'/3'-nucleotidase: STEHIDRAFT_162418, STEHIDRAFT_97740.
4) Adenosine => Inosine. Adenosine + H2O <=> Inosine + Ammonia (R01560, EC 3.5.4.4). Catalysed by adenosine deaminase: STEHIDRAFT_49328; adenosine deaminase CECR1: STEHIDRAFT_81771.
5) Inosine <=> Hypoxanthine. Inosine + Orthophosphate <=> Hypoxanthine + alpha-D-Ribose 1-phosphate (R01863, EC 2.4.2.1). Catalysed by purine-nucleoside phosphorylase: STEHIDRAFT_130799.
6) Hypoxanthine => Xanthine. Reaction R01768 or R01769. No gene is listed for this step.
7) Xanthine => Urate. Reaction R02103 or R02107. No gene is listed for this step.

[Reaction sequence 7 (genes listed for only part of it)]
1) GMP => Guanosine. GMP + H2O <=> Guanosine + Orthophosphate (R01227, EC 3.1.3.5). Catalysed by 5'-nucleotidase: STEHIDRAFT_65066; 5'/3'-nucleotidase: STEHIDRAFT_162418, STEHIDRAFT_97740.
2) Guanosine <=> Guanine. Guanosine + Orthophosphate <=> Guanine + alpha-D-Ribose 1-phosphate (R02147, EC 2.4.2.1). Catalysed by purine-nucleoside phosphorylase: STEHIDRAFT_130799.
3) Guanine => Xanthine. Guanine + H2O <=> Xanthine + Ammonia (R01676, EC 3.5.4.3). Catalysed by guanine deaminase: STEHIDRAFT_131530, STEHIDRAFT_52411.
4) Xanthine => Urate. Reaction R02103 or R02107. No gene is listed for this step.

[Further reactions]
ADP => AMP. ADP + H2O <=> AMP + Orthophosphate (R00122, EC 3.6.1.5). Catalysed by Golgi apyrase: STEHIDRAFT_42442.
GDP => GMP. GDP + H2O <=> GMP + Orthophosphate (R00328, EC 3.6.1.5). Catalysed by Golgi apyrase: STEHIDRAFT_42442.
dGMP => Deoxyguanosine. dGMP + H2O <=> Deoxyguanosine + Orthophosphate (R01968, EC 3.1.3.5, 3.1.3.89). Catalysed by 5'-nucleotidase: STEHIDRAFT_65066; 5'/3'-nucleotidase: STEHIDRAFT_162418, STEHIDRAFT_97740; 5'-deoxynucleotidase: STEHIDRAFT_129372.
Deoxyguanosine <=> Guanine. Deoxyguanosine + Orthophosphate <=> Guanine + 2-Deoxy-D-ribose 1-phosphate (R01969, EC 2.4.2.1). Catalysed by purine-nucleoside phosphorylase: STEHIDRAFT_130799.
dGMP <=> dGDP. ATP + dGMP <=> ADP + dGDP (R02090, EC 2.7.4.8). Catalysed by guanylate kinase: STEHIDRAFT_156914.
CDP => CMP. CDP + H2O <=> CMP + Orthophosphate (R00514, EC 3.6.1.5). Catalysed by Golgi apyrase: STEHIDRAFT_42442.
Cytosine => Uracil. Cytosine + H2O <=> Uracil + Ammonia (R00974, EC 3.5.4.1). Catalysed by cytosine/creatinine deaminase: STEHIDRAFT_63832.
Uracil => UMP. UMP + Diphosphate <=> Uracil + 5-Phospho-alpha-D-ribose 1-diphosphate (R00966, EC 2.4.2.9). Catalysed by uracil phosphoribosyltransferase: STEHIDRAFT_140092, STEHIDRAFT_55194.
UMP => Uridine. UMP + H2O <=> Uridine + Orthophosphate (R00963, EC 3.1.3.5). Catalysed by 5'-nucleotidase: STEHIDRAFT_65066; 5'/3'-nucleotidase: STEHIDRAFT_162418, STEHIDRAFT_97740.
Uridine => UMP. ATP + Uridine <=> ADP + UMP (R00964, EC 2.7.1.48). Catalysed by uridine kinase: STEHIDRAFT_49317.
Uridine => UMP. GTP + Uridine <=> GDP + UMP (R00968, EC 2.7.1.48). Catalysed by uridine kinase: STEHIDRAFT_49317.
Uridine => Uracil. Uridine + H2O <=> Uracil + D-Ribose (R01080, EC 3.2.2.3). Catalysed by uridine nucleosidase: STEHIDRAFT_155332.
CMP => Cytidine. CMP + H2O <=> Cytidine + Orthophosphate (R00511, EC 3.1.3.5). Catalysed by 5'-nucleotidase: STEHIDRAFT_65066; 5'/3'-nucleotidase: STEHIDRAFT_162418, STEHIDRAFT_97740.
Cytidine => CMP. ATP + Cytidine <=> ADP + CMP (R00513, EC 2.7.1.48). Catalysed by uridine kinase: STEHIDRAFT_49317.
CMP <=> CDP. ATP + CMP <=> ADP + CDP (R00512, EC 2.7.4.14). Catalysed by UMP-CMP kinase: STEHIDRAFT_85028.
Cytidine => CMP. GTP + Cytidine <=> GDP + CMP (R00517, EC 2.7.1.48). Catalysed by uridine kinase: STEHIDRAFT_49317.
Cytidine => Uridine. Cytidine + H2O <=> Uridine + Ammonia (R01878, EC 3.5.4.5). Catalysed by cytidine deaminase: STEHIDRAFT_172577.
dCMP => dUMP. dCMP + H2O <=> dUMP + Ammonia (R01663, EC 3.5.4.12). Catalysed by dCMP deaminase: STEHIDRAFT_46902.
dUMP => dUDP. ATP + dUMP <=> ADP + dUDP (R02098, EC 2.7.4.9). Catalysed by dTMP kinase: STEHIDRAFT_105474.
dUMP => Deoxyuridine. dUMP + H2O <=> Deoxyuridine + Orthophosphate (R02102, EC 3.1.3.5, 3.1.3.89). Catalysed by 5'-nucleotidase: STEHIDRAFT_65066; 5'/3'-nucleotidase: STEHIDRAFT_162418, STEHIDRAFT_97740; 5'-deoxynucleotidase: STEHIDRAFT_129372.
dCMP => Deoxycytidine. dCMP + H2O <=> Deoxycytidine + Orthophosphate (R01664, EC 3.1.3.5, 3.1.3.89). Catalysed by 5'-nucleotidase: STEHIDRAFT_65066; 5'/3'-nucleotidase: STEHIDRAFT_162418, STEHIDRAFT_97740; 5'-deoxynucleotidase: STEHIDRAFT_129372.
dCMP <=> dCDP. ATP + dCMP <=> ADP + dCDP (R01665, EC 2.7.4.14). Catalysed by UMP-CMP kinase: STEHIDRAFT_85028.
Deoxycytidine => Deoxyuridine. Deoxycytidine + H2O <=> Deoxyuridine + Ammonia (R02485, EC 3.5.4.5). Catalysed by cytidine deaminase: STEHIDRAFT_172577.
dTMP => Thymidine. dTMP + H2O <=> Thymidine + Orthophosphate (R01569, EC 3.1.3.5, 3.1.3.89). Catalysed by 5'-nucleotidase: STEHIDRAFT_65066; 5'/3'-nucleotidase: STEHIDRAFT_162418, STEHIDRAFT_97740; 5'-deoxynucleotidase: STEHIDRAFT_129372.
dTDP => dTMP. dTDP + H2O <=> dTMP + Orthophosphate (R02092, EC 3.6.1.5). Catalysed by Golgi apyrase: STEHIDRAFT_42442.
dTTP => dTDP. dTTP + H2O <=> dTDP + Orthophosphate (R02095, EC 3.6.1.5). Catalysed by Golgi apyrase: STEHIDRAFT_42442.
Adenosine <=> AMP. ATP + Adenosine <=> ADP + AMP (R00185, EC 2.7.1.20). Catalysed by adenosine kinase: STEHIDRAFT_63080.
Adenosine <=> Adenine. Adenosine + Orthophosphate <=> Adenine + alpha-D-Ribose 1-phosphate (R01561, EC 2.4.2.1). Catalysed by purine-nucleoside phosphorylase: STEHIDRAFT_130799.
Xanthosine 5'-phosphate => Xanthosine. Xanthosine 5'-phosphate + H2O <=> Xanthosine + Orthophosphate (R02719, EC 3.1.3.5). Catalysed by 5'-nucleotidase: STEHIDRAFT_65066; 5'/3'-nucleotidase: STEHIDRAFT_162418, STEHIDRAFT_97740.
Xanthosine <=> Xanthine. Xanthosine + Orthophosphate <=> Xanthine + alpha-D-Ribose 1-phosphate (R02297, EC 2.4.2.1). Catalysed by purine-nucleoside phosphorylase: STEHIDRAFT_130799.
ATP => ADP. ATP + H2O <=> ADP + Orthophosphate (R00086, EC 3.6.1.5). Catalysed by Golgi apyrase: STEHIDRAFT_42442.
GTP => GDP. GTP + H2O <=> GDP + Orthophosphate (R00335, EC 3.6.1.5). Catalysed by Golgi apyrase: STEHIDRAFT_42442.
UTP => UDP. UTP + H2O <=> UDP + Orthophosphate (R00159, EC 3.6.1.5). Catalysed by Golgi apyrase: STEHIDRAFT_42442.
CTP => CDP. CTP + H2O <=> CDP + Orthophosphate (R00569, EC 3.6.1.5). Catalysed by Golgi apyrase: STEHIDRAFT_42442.
XTP => Xanthosine 5'-phosphate. XTP + H2O <=> Xanthosine 5'-phosphate + Diphosphate (R02720, EC 3.6.1.66). Catalysed by XTP/dITP diphosphohydrolase: STEHIDRAFT_167383.
dIDP <=> dITP. ATP + dIDP <=> ADP + dITP (R03530, EC 2.7.4.6). Catalysed by nucleoside-diphosphate kinase: STEHIDRAFT_75254.
dITP => 2'-Deoxyinosine 5'-phosphate. dITP + H2O <=> 2'-Deoxyinosine 5'-phosphate + Diphosphate (R03531, EC 3.6.1.66). Catalysed by XTP/dITP diphosphohydrolase: STEHIDRAFT_167383.
2'-Deoxyinosine 5'-phosphate => Deoxyinosine. 2'-Deoxyinosine 5'-phosphate + H2O <=> Deoxyinosine + Orthophosphate (R12958, EC 3.1.3.5, 3.1.3.89). Catalysed by 5'-nucleotidase: STEHIDRAFT_65066; 5'/3'-nucleotidase: STEHIDRAFT_162418, STEHIDRAFT_97740; 5'-deoxynucleotidase: STEHIDRAFT_129372.
Deoxyinosine <=> Hypoxanthine. Deoxyinosine + Orthophosphate <=> Hypoxanthine + 2-Deoxy-D-ribose 1-phosphate (R02748, EC 2.4.2.1). Catalysed by purine-nucleoside phosphorylase: STEHIDRAFT_130799.
ITP => IDP. ITP + H2O <=> IDP + Orthophosphate (R00719, EC 3.6.1.5). Catalysed by Golgi apyrase: STEHIDRAFT_42442.
IDP <=> ITP. ATP + IDP <=> ADP + ITP (R00722, EC 2.7.4.6). Catalysed by nucleoside-diphosphate kinase: STEHIDRAFT_75254.
IDP => IMP. IDP + H2O <=> IMP + Orthophosphate (R00961, EC 3.6.1.5). Catalysed by Golgi apyrase: STEHIDRAFT_42442.
dAMP <=> dADP. ATP + dAMP <=> ADP + dADP (R01547, EC 2.7.4.3). Catalysed by adenylate kinase: STEHIDRAFT_102961; adenylate kinase: STEHIDRAFT_103472.
dAMP => Deoxyadenosine. dAMP + H2O <=> Deoxyadenosine + Orthophosphate (R02088, EC 3.1.3.5, 3.1.3.89). Catalysed by 5'-nucleotidase: STEHIDRAFT_65066; 5'/3'-nucleotidase: STEHIDRAFT_162418, STEHIDRAFT_97740; 5'-deoxynucleotidase: STEHIDRAFT_129372.
Deoxyadenosine => Deoxyinosine. Deoxyadenosine + H2O <=> Deoxyinosine + Ammonia (R02556, EC 3.5.4.4). Catalysed by adenosine deaminase: STEHIDRAFT_49328; adenosine deaminase CECR1: STEHIDRAFT_81771.
Deoxyadenosine <=> Adenine. Deoxyadenosine + Orthophosphate <=> Adenine + 2-Deoxy-D-ribose 1-phosphate (R02557, EC 2.4.2.1). Catalysed by purine-nucleoside phosphorylase: STEHIDRAFT_130799.

Name of this pathway: Nucleotide metabolism - Stereum hirsutum
KEGG pathway shs01232
Class: Pathway map

[Modules complete in this genome]
Adenine ribonucleotide biosynthesis, IMP => ADP,ATP (M00049)
Guanine ribonucleotide biosynthesis, IMP => GDP,GTP (M00050)
Pyrimidine ribonucleotide biosynthesis, UMP => UDP/UTP,CDP/CTP (M00052)
Deoxyribonucleotide biosynthesis, ADP/GDP/CDP/UDP => dATP/dGTP/dCTP/dUTP (M00053)
Pyrimidine deoxyribonucleotide biosynthesis, UDP => dTTP (M00938)
